AGORA2 Streptococcus pneumoniae GA16531: genome-scale metabolic model of Streptococcus pneumoniae GA16531 (version 2.01)
AGORA2 reconstructs the metabolism of human-associated microbes: drafts from KBase/ModelSEED refined with the DEMETER pipeline (Heinken et al. 2023, PMID 36658342).

The model has 1083 reactions, 945 metabolites and 614 genes. Metabolites by compartment: cytosol 797, extracellular space 148.

Subsystems (reactions, genes):
- Exchange/demand reaction: 162, 106
- Transport, extracellular: 152, 115
- Glycerophospholipid metabolism: 110, 14
- Fatty acid synthesis: 77, 3
- Cell wall biosynthesis: 51, 20
- Nucleotide interconversion: 51, 23
- Glycolysis/gluconeogenesis: 30, 28
- Valine, leucine, and isoleucine metabolism: 22, 12
- Pyrimidine synthesis: 22, 15
- Ubiquinone and other terpenoid-quinone biosynthesis: 21, 1
- Starch and sucrose metabolism: 20, 8
- Folate metabolism: 19, 16
- Peptide metabolism: 18, 2
- Pentose phosphate pathway: 18, 19
- Methionine and cysteine metabolism: 17, 19
- Arginine and proline metabolism: 15, 9
- Aminosugar metabolism: 12, 15
- Vitamin B12 metabolism: 11, 1
- Purine synthesis: 11, 10
- Vitamin B2 metabolism: 11, 10
- Glycine, serine, alanine, and threonine metabolism: 11, 10
- Phenylalanine metabolism: 11, 12
- NAD metabolism: 11, 9
- Pyruvate metabolism: 10, 14
- Terpenoid backbone biosynthesis: 10, 1
- CoA synthesis: 9, 9
- Fructose and mannose metabolism: 9, 8
- Thiamine metabolism: 9, 11
- Lysine metabolism: 8, 7
- Galactose metabolism: 8, 9
- Alanine and aspartate metabolism: 8, 9
- Tryptophan metabolism: 8, 11
- Plant polysaccharide degradation: 8, 2
- Purine catabolism: 7, 6
- Heme synthesis: 7, 2
- Pyrimidine catabolism: 7, 7
- Pentose and glucuronate interconversions: 6, 4
- Glutamate metabolism: 6, 5
- Vitamin B6 metabolism: 5, 4
- Glutathione metabolism: 5, 3
- Reactions with no subsystem: 5, 4
- Drug metabolism: 5, 3
- Squalene and cholesterol synthesis: 5, 5
- Butanoate metabolism: 4, 6
- Nucleotide salvage pathway: 4, 4
- Urea cycle: 4, 2
- Tetrahydrobiopterin metabolism: 3, 2
- Cholesterol metabolism: 3, 2
- Hyaluronan metabolism: 3, 0
- Inositol phosphate metabolism: 3, 1
- Propanoate metabolism: 3, 4
- Tyrosine metabolism: 3, 4
- Others: 2, 2
- Fatty acid oxidation: 2, 3
- Nucleotide sugar metabolism: 2, 2
- Lipopolysaccharide biosynthesis: 2, 2
- tRNA Charging: 2, 1
- ROS detoxification: 2, 2
- Benzoate degradation: 1, 1
- Ascorbate and aldarate metabolism: 1, 1
- Biotin metabolism: 1, 3
- N-glycan degradation: 1, 0
- Citric acid cycle: 1, 0
- Miscellaneous: 1, 1
- N-glycan metabolism: 1, 0
- Biosynthesis of siderophore group nonribosomal peptides: 1, 1
- Glyoxylate and dicarboxylate metabolism: 1, 1
- Oxidative phosphorylation: 1, 1
- Sulfur metabolism: 1, 2
- Methane metabolism: 1, 0
- Unassigned: 1, 3